Pathway: Folate biosynthesis - Methylobacterium sp. NMS14P
KEGG pathway mens00790
Organism: Methylobacterium sp. NMS14P (Prokaryotes > Bacteria > Alphaproteobacteria > Methylobacterium)
Genes are placed on KEGG's reference pathway by orthology. The organism may not use every step.
Only part of this genome's gene assignments is listed here.
Class: Metabolism > Metabolism of cofactors and vitamins

PreQ1 biosynthesis, GTP => 7-Aminomethyl-7-deazaguanine (module M00988, complete in this genome):
Step 1: GTP => Formamidopyrimidine nucleoside triphosphate. GTP + H2O <=> Formamidopyrimidine nucleoside triphosphate (R00428, EC 3.5.4.16). Catalysed by GTP cyclohydrolase IA: folE (LOK46_25370).
Step 2: Formamidopyrimidine nucleoside triphosphate => 2,5-Diaminopyrimidine nucleoside triphosphate. Formamidopyrimidine nucleoside triphosphate + H2O <=> 2,5-Diaminopyrimidine nucleoside triphosphate + Formate (R05046, EC 3.5.4.16). Catalysed by GTP cyclohydrolase IA: folE.
Step 3: 2,5-Diaminopyrimidine nucleoside triphosphate <=> 2,5-Diamino-6-(5'-triphosphoryl-3',4'-trihydroxy-2'-oxopentyl)-amino-4-oxopyrimidine (R05048, EC 3.5.4.16). Catalysed by GTP cyclohydrolase IA: folE.
Step 4: 2,5-Diamino-6-(5'-triphosphoryl-3',4'-trihydroxy-2'-oxopentyl)-amino-4-oxopyrimidine => 7,8-Dihydroneopterin 3'-triphosphate. 7,8-Dihydroneopterin 3'-triphosphate + H2O <=> 2,5-Diamino-6-(5'-triphosphoryl-3',4'-trihydroxy-2'-oxopentyl)-amino-4-oxopyrimidine (R04639, EC 3.5.4.16). Catalysed by GTP cyclohydrolase IA: folE.
Step 5: 7,8-Dihydroneopterin 3'-triphosphate => 6-Carboxy-5,6,7,8-tetrahydropterin. 7,8-Dihydroneopterin 3'-triphosphate + H2O <=> 6-Carboxy-5,6,7,8-tetrahydropterin + Acetaldehyde + Triphosphate (R09959, EC 4.1.2.50). Catalysed by 6-pyruvoyltetrahydropterin/6-carboxytetrahydropterin synthase: queD (LOK46_10315).
Step 6: 6-Carboxy-5,6,7,8-tetrahydropterin => 7-Carboxy-7-carbaguanine. 6-Carboxy-5,6,7,8-tetrahydropterin <=> 7-Carboxy-7-carbaguanine + Ammonia (R10002, EC 4.3.99.3). Catalysed by 7-carboxy-7-deazaguanine synthase: queE (LOK46_12810).
Step 7: 7-Carboxy-7-carbaguanine => 7-Cyano-7-carbaguanine. 2 ATP + Ammonia + 7-Carboxy-7-carbaguanine <=> 2 AMP + 2 Diphosphate + 7-Cyano-7-carbaguanine (R09978, EC 6.3.4.20). Catalysed by 7-cyano-7-deazaguanine synthase: queC (LOK46_10310).
Step 8: 7-Cyano-7-carbaguanine => 7-Aminomethyl-7-carbaguanine. 7-Aminomethyl-7-carbaguanine + 2 NADP+ <=> 7-Cyano-7-carbaguanine + 2 NADPH + 2 H+ (R07605, EC 1.7.1.13). Catalysed by 7-cyano-7-deazaguanine reductase: queF (LOK46_05185).

Further reactions:
- 7,8-Dihydroneopterin => 6-(Hydroxymethyl)-7,8-dihydropterin. 7,8-Dihydroneopterin <=> Glycolaldehyde + 6-(Hydroxymethyl)-7,8-dihydropterin (R03504, EC 4.1.2.25). Catalysed by 7,8-dihydroneopterin aldolase/epimerase/oxygenase: folB (LOK46_02790).
- 6-(Hydroxymethyl)-7,8-dihydropterin => 6-Hydroxymethyl-7,8-dihydropterin diphosphate. ATP + 6-(Hydroxymethyl)-7,8-dihydropterin <=> AMP + 6-Hydroxymethyl-7,8-dihydropterin diphosphate (R03503, EC 2.7.6.3). Catalysed by 2-amino-4-hydroxy-6-hydroxymethyldihydropteridine diphosphokinase: folK (LOK46_02785).
- 6-(Hydroxymethyl)-7,8-dihydropterin => Dihydropteroate. 6-(Hydroxymethyl)-7,8-dihydropterin + 4-Aminobenzoate <=> Dihydropteroate + H2O (R03066, EC 2.5.1.15). Catalysed by dihydropteroate synthase: folP (LOK46_02795).
- 6-Hydroxymethyl-7,8-dihydropterin diphosphate => Dihydropteroate. 6-Hydroxymethyl-7,8-dihydropterin diphosphate + 4-Aminobenzoate <=> Diphosphate + Dihydropteroate (R03067, EC 2.5.1.15). Catalysed by dihydropteroate synthase: folP.
- GTP => 2,5-Diamino-6-(5-phospho-D-ribosylamino)pyrimidin-4(3H)-one. GTP + 4 H2O <=> Formate + 2,5-Diamino-6-(5-phospho-D-ribosylamino)pyrimidin-4(3H)-one + 2 Orthophosphate (R00425, EC 3.5.4.25). Catalysed by 3,4-dihydroxy 2-butanone 4-phosphate synthase / GTP cyclohydrolase II: ribB (LOK46_14940).
- 7,8-Dihydroneopterin 3'-triphosphate => 6-Pyruvoyltetrahydropterin. 7,8-Dihydroneopterin 3'-triphosphate <=> 6-Pyruvoyltetrahydropterin + Triphosphate (R04286, EC 4.2.3.12). Catalysed by 6-pyruvoyltetrahydropterin/6-carboxytetrahydropterin synthase: queD.
- GTP => (8S)-3',8-Cyclo-7,8-dihydroguanosine 5'-triphosphate. GTP + S-Adenosyl-L-methionine + Reduced acceptor <=> (8S)-3',8-Cyclo-7,8-dihydroguanosine 5'-triphosphate + 5'-Deoxyadenosine + L-Methionine + Acceptor (R09394, EC 4.1.99.22). Catalysed by GTP 3',8-cyclase: moaA (LOK46_20585).
- (8S)-3',8-Cyclo-7,8-dihydroguanosine 5'-triphosphate => Precursor Z. (8S)-3',8-Cyclo-7,8-dihydroguanosine 5'-triphosphate + H2O <=> Precursor Z + Diphosphate (R11372, EC 4.6.1.17). Catalysed by cyclic pyranopterin monophosphate synthase: moaC (LOK46_16715).
- Molybdopterin => Adenylated molybdopterin. ATP + Molybdopterin <=> Diphosphate + Adenylated molybdopterin (R09726, EC 2.7.7.75). Catalysed by molybdopterin adenylyltransferase: moaB (LOK46_19460).
- 7,8-Dihydroneopterin => 7,8-Dihydroxanthopterin. 7,8-Dihydroneopterin + Oxygen <=> 7,8-Dihydroxanthopterin + Formate + Glycolaldehyde (R11037, EC 1.13.11.81). Catalysed by 7,8-dihydroneopterin aldolase/epimerase/oxygenase: folB.
- 7,8-Dihydroneopterin <=> 7,8-Dihydromonapterin (R11073, EC 5.1.99.8). Catalysed by 7,8-dihydroneopterin aldolase/epimerase/oxygenase: folB.
- Molybdoenzyme molybdenum cofactor => Guanylyl molybdenum cofactor. Molybdoenzyme molybdenum cofactor + GTP <=> Guanylyl molybdenum cofactor + Diphosphate (R11581, EC 2.7.7.77). Catalysed by molybdenum cofactor guanylyltransferase: mobA (LOK46_11605).
- Chorismate => 4-Amino-4-deoxychorismate. Chorismate + L-Glutamine <=> 4-Amino-4-deoxychorismate + L-Glutamate (R01716, EC 2.6.1.85). Catalysed by para-aminobenzoate synthetase component I: pabB (LOK46_08820).

Modules complete in this genome:
- PreQ1 biosynthesis, GTP => 7-Aminomethyl-7-deazaguanine (M00988)
